553190.4 (emmamglass/PATHGENN), a genome-scale metabolic model of Gardnerella vaginalis 409-05: subsystems with one or two reactions
The model file names no subsystems; reactions are grouped by the subsystem or pathway that their identifiers have in BiGG, VMH, KEGG or MetaCyc, so a group may be only a fragment of its pathway.
Identifiers like gva:HMPREF0424_1264 are KEGG genes, often of other species, which seem to stand in for this genome's matching genes.

Ascorbate and aldarate metabolism
1. rxn07486, EC 2.7.1.69
   L-Ascorbate + Protein N-pros-phosphohistidine <=> L-Ascorbate 6-phosphate + Protein histidine  (cytosol)
   Genes: gva:HMPREF0424_1264 or gva:HMPREF0424_1266 or gva:HMPREF0424_1267 or gva:HMPREF0424_0633

Biotin metabolism
1. Biotin:CoA ligase (AMP-forming), EC 6.2.1.11, 6.3.4.10, 6.3.4.11
   BIOT + ATP => PPi + Biotinyl-5-AMP  (cytosol)
   Genes: wci:WS105_0555 or gva:HMPREF0424_1201
2. Biotinyl-5'-AMP:apo-[carboxylase] ligase (AMP-forming), EC 6.3.4.10, 6.3.4.11, 6.3.4.15
   Apo-[carboxylase] + Biotinyl-5-AMP <=> AMP + 2 H+ + Holo-[carboxylase]  (cytosol)
   Genes: wci:WS105_0555 or gva:HMPREF0424_1201

Vitamin B6 metabolism
1. PYRIDOXINE-4-DEHYDROGENASE-RXN, EC 1.1.1.65
   NADP + Pyridoxol <=> NADPH + Pyridoxal + H+  (cytosol)
   Genes: gva:HMPREF0424_0214
2. O-Phospho-4-hydroxy-L-threonine phospho-lyase (adding water), EC 4.2.3.1
   4-(Phosphonooxy)-threonine + H2O => 4-Hydroxy-L-threonine + Phosphate  (cytosol)
   Genes: gva:HMPREF0424_1019

Ubiquinone and other terpenoid-quinone biosynthesis
1. rxn04673, EC 2.5.1.-
   1-4-Dihydroxy-2-naphthoate + Phytyl diphosphate => Demethylphylloquinone + CO2 + PPi + 2 H+  (cytosol)
   Genes: gva:HMPREF0424_0615
2. Tyrosine Transaminase, EC 2.6.1.1, 2.6.1.5, 2.6.1.57
   L-Tyrosine + 2-Oxoglutarate <=> p-hydroxyphenylpyruvate + L-Glutamate  (cytosol)
   Genes: gva:HMPREF0424_1220 or gva:HMPREF0424_0235

superpathway of seleno-compound metabolism
1. O3-Acetyl-L-serine acetate-lyase (adding hydrogen sulfide), EC 2.5.1.47
   Selenide + O-Acetyl-L-serine <=> Selenocysteine + Acetate  (cytosol)
   Genes: gva:HMPREF0424_0549 or pfla:Pflav_073950

D-Alanine metabolism
1. ALAR, EC 5.1.1.1
   L-Alanine <=> D-Alanine  (cytosol)
   Genes: coa:DR71_1499 or rrs:RoseRS_2559 or gva:HMPREF0424_1052
2. ALAALAr, EC 6.3.2.4
   ATP + 2 D-Alanine => ADP + Phosphate + H+ + Ala-Ala  (cytosol)
   Genes: gva:HMPREF0424_1233

cyanate degradation
1. Carbonic acid hydro-lyase, EC 4.2.1.1
   H2CO3 + H+ <=> H2O + CO2  (cytosol)
   Genes: gva:HMPREF0424_0017

Butanoate metabolism
1. 4-Hydroxybutanoate:NAD+ oxidoreductase, EC 1.1.1.61, 1.2.1.16
   NADH + 4-Oxobutanoate + H+ <=> NAD + 4-Hydroxybutanoate  (cytosol)
   Genes: gva:HMPREF0424_0561
2. butanal dehydrogenase, EC 1.2.1.10, 1.2.1.57, 1.2.1.87
   Butanal + NAD + CoA <=> Butyryl-CoA + NADH + H+  (cytosol)
   Genes: gva:HMPREF0424_0254

lactose degradation II
1. 3-Ketolactose Hydrolase, EC 3.2.1.23
   3-Ketolactose + H2O <=> 3-Keto-beta-D-galactose + beta-D-Glucose  (cytosol)
   Genes: bbf:BBB_0459

Sphingolipid metabolism
1. R06099, EC 3.2.1.23
   LacCer + H2O <=> alpha-D-Galactose + Glucocerebroside  (cytosol)
   Genes: bbf:BBB_0459
2. Sulfatide sulfohydrolase, EC 3.1.6.1, 3.1.6.8
   Sulfatide + H2O <=> Cerebroside + Sulfate + H+  (cytosol)
   Genes: vir:X953_15095

Cyanoamino acid metabolism
1. (R)-Prunasin beta-D-glucohydrolase, EC 3.2.1.118
   H2O + (R)-Prunasin <=> Mandelonitrile + ALPHA-D-GLUCOSE  (cytosol)
   Genes: now:GBF35_11770 or noa:BKM31_32915
2. amygdalin beta-glucosidase, EC 3.2.1.117
   (R)-Prunasin + ALPHA-D-GLUCOSE <=> (R)-Amygdalin + H2O  (cytosol)
   Genes: now:GBF35_11770 or noa:BKM31_32915

Phenylpropanoid biosynthesis
1. Beta-D-Glucosyl-2-Coumarinate Glucohydrolase, EC 3.2.1.21
   beta-D-Glucosyl-2-coumarinate + H2O <=> 2-Coumarinate + beta-D-Glucose  (cytosol)
   Genes: now:GBF35_11770 or noa:BKM31_32915

Sulfur metabolism
1. alkanesulfonate, reduced-FMN:oxygen oxidoreductase, EC 1.14.14.5
   Alkanesulfonate + FMNH2 + O2 <=> FMN + RCHO + H2O + Sulfite  (cytosol)
   Genes: pam:PANA_1376
2. Adenylyl-Sulfate Reductase (Glutathione), EC 1.8.4.9
   Oxidized glutathione + AMP + H+ + Sulfite => 2 GSH + APS  (cytosol)

enterobacterial common antigen biosynthesis
1. Udp-N-Acetyl-D-Glucosamine:Undecaprenyl-Phosphate N-Acetyl-D-Glucosamine Phosphotransferase, EC 2.7.8.33
   Undecaprenylphosphate + UDP-N-acetylglucosamine <=> Undecaprenyl diphospho N-acetyl-glucosamine + UMP  (cytosol)
   Genes: gva:HMPREF0424_1083

Aminoacyl-tRNA biosynthesis
1. Glu-Trna(Gln):L-Glutamine Amido-Ligase(Adp-Forming), EC 6.3.5.7
   Glu-tRNA(Gln) + H2O + ATP + L-Glutamine <=> Gln-tRNA(Gln) + ADP + Phosphate + L-Glutamate + H+  (cytosol)
   Genes: nac:AQV86_03005 or gva:HMPREF0424_0105 or gva:HMPREF0424_0106 or gvg:HMPREF0421_20065
2. Asp-tRNA(Asn):L-glutamine amido-ligase (ADP-forming), EC 6.3.5.6
   Asn-tRNA(Asn) + ADP + Phosphate + L-Glutamate + 2 H+ <=> Asp-tRNA(Asn) + H2O + ATP + L-Glutamine  (cytosol)
   Genes: nac:AQV86_03005 or gva:HMPREF0424_0105 or gva:HMPREF0424_0106 or gvg:HMPREF0421_20065

Taurine and hypotaurine metabolism
1. Acetyl-Coa:Phosphate Acetyltransferase, EC 2.3.1.8
   Phosphate + Acetyl-CoA <=> Acetylphosphate + CoA  (cytosol)
   Genes: gva:HMPREF0424_0624
2. Acetate Kinase (Ec:2.7.2.1), EC 2.7.2.15
   ATP + Acetate <=> ADP + Acetylphosphate  (cytosol)
   Genes: gva:HMPREF0424_0623

Biosynthesis of ansamycins
1. 1-deoxy-1-imino-D-erythrose 4-phosphate synthase, EC 2.2.1.1
   Aminofructose 6-phosphate + ribose-5-phosphate <=> Iminoerythrose 4-phosphate + Sedoheptulose7-phosphate  (cytosol)
   Genes: gva:HMPREF0424_0902

Chlorocyclohexane and chlorobenzene degradation
1. Chloroacetic acid halidohydrolase, EC 3.8.1.2, 3.8.1.3
   Chloroacetic acid + H2O <=> Cl- + Glycolate + H+  (cytosol)
   Genes: gva:HMPREF0424_0848

Styrene degradation
1. Acrylamidase, EC 3.5.1.4
   Acrylamide + H2O => Acrylate + NH3  (cytosol)
   Genes: vei:Veis_0353 or lagg:B0E33_10030

Tryptophan metabolism
1. Indole Acetamide Hydrolase, EC 3.5.1.4
   Indole-3-acetamide + H2O => Indoleacetate + NH3  (cytosol)
   Genes: vei:Veis_0353 or lagg:B0E33_10030

Pentose and glucuronate interconversions
1. GALU, EC 2.7.7.9
   UTP + Glucose-1-phosphate <=> UDP-glucose + PPi  (cytosol)
   Genes: gva:HMPREF0424_0790

ribose phosphorylation
1. D-Ribose Pyranase, EC 5.-.-.-, 5.4.99.-, 5.4.99.62
   Ribose <=> beta-D-Ribofuranose  (cytosol)
   Genes: gva:HMPREF0424_1335

Chloroalkane and chloroalkene degradation
1. cis-3-Chloro-2-propene-1-ol:NAD+ oxidoreductase, EC 1.1.1.1
   cis-3-Chloro-2-propene-1-ol + NAD <=> cis-3-Chloroallyl aldehyde + NADH + H+  (cytosol)
   Genes: gva:HMPREF0424_0254
2. Reduced Ferredoxin:Acetylene Oxidoreductase (Atp-Hydrolysing), EC 1.18.6.1
   Ethyne + H2O + ATP + H+ + Reducedferredoxin <=> Ethylene + ADP + Phosphate + Oxidizedferredoxin  (cytosol)
   Genes: mdv:C5Q96_04625

Naphthalene degradation
1. Alcohol:Nad+ Oxidoreductase, EC 1.1.1.1
   (2-Naphthyl)methanol + NAD <=> 2-Naphthaldehyde + NADH + H+  (cytosol)
   Genes: gva:HMPREF0424_0254
2. 1-Hydroxymethylnaphthalene:Nad+ Oxidoreductase, EC 1.1.1.1
   1-Naphthalenemethanol + NAD <=> 1-Naphthaldehyde + NADH + H+  (cytosol)
   Genes: gva:HMPREF0424_0254

Fatty Acid Degradation
1. primary_alcohol:NAD+ oxidoreductase, EC 1.1.1.1, 1.1.1.71
   1-Alcohol + NAD <=> NADH + H+ + RCHO  (cytosol)
   Genes: gva:HMPREF0424_0254
2. Acetyl-Coa C-Acyltransferase, Putative / 3-Ketoacyl-Coa Thiolase, Putative, EC 2.3.1.9
   2 Acetyl-CoA <=> CoA + Acetoacetyl-CoA  (cytosol)
   Genes: gva:HMPREF0424_0362

Nitrogen metabolism
1. ATP:carbamate phosphotransferase, EC 2.7.2.2
   Carbamate + ATP <=> ADP + Carbamoylphosphate  (cytosol)
   Genes: haxi:HAALTHF_04080n or gva:HMPREF0424_0917 or gva:HMPREF0424_0918
2. reduced ferredoxin:dinitrogen oxidoreductase (ATP-hydrolysing), EC 1.18.6.1
   N2 + 8 Reducedferredoxin + 16 H2O + 16 ATP <=> 8 Oxidizedferredoxin + H2 + 16 ADP + 16 Phosphate + 2 NH3 + 6 H+  (cytosol)
   Genes: mdv:C5Q96_04625

Glyoxylate and dicarboxylate metabolism
1. Formyltetrahydrofolate Hydrolase, EC 3.5.1.10
   H2O + 10-Formyltetrahydrofolate <=> Formate + H+ + Tetrahydrofolate  (cytosol)
   Genes: sali:L593_08190
2. Phosphoglycolate Phosphatase, Glyoxysomal, EC 3.1.3.18
   2-Phosphoglycolate + H2O => Phosphate + Glycolate  (cytosol)
   Genes: gva:HMPREF0424_0795

Glycosphingolipid biosynthesis - ganglio series
1. N-Acetyl-D-galactosaminyl-(N-acetylneuraminyl)-D-galactosyl-D- glucosylceramide N-acetylhexosaminohydrolase, EC 3.2.1.52
   GM2 + H2O <=> N-Acetyl-beta-D-galactosamine + GM3  (cytosol)
   Genes: vig:BKP57_05100

N-Glycan biosynthesis
1. GDPmannose:dolichyl-phosphate O-beta-D-mannosyltransferase, EC 2.4.1.83
   GDP-mannose + Dolichyl phosphate + H+ <=> Dolichyl phosphate D-mannose + GDP  (cytosol)
   Genes: nph:NP_4658A

Butirosin and neomycin biosynthesis
1. FMN reductase, EC 1.5.1.-, 1.5.1.29, 1.5.1.38
   NADPH + FMN + H+ <=> NADP + FMNH2  (cytosol)
   Genes: gvg:HMPREF0421_20229

molybdenum cofactor biosynthesis
1. ATP:molybdopterin adenylyltransferase, EC 2.7.7.75
   Molybdopterin + ATP <=> 5'-O-{[({[(5aR,8R,9aR)-2-amino-4-oxo-6-sulfanyl-7-sulfido-3,5,5a,8,9a,10-hexahydro-4H-pyrano[3,2-g]pteridin-8-yl]methoxy}phosphinato)oxy]phosphinato}adenosine + PPi  (cytosol)
   Genes: bbay:A4V04_07180
2. Adenylyl-Molybdopterin:Molybdate Molybdate Transferase (Amp-Forming), EC 2.10.1.1
   Molybdate + 5'-O-{[({[(5aR,8R,9aR)-2-amino-4-oxo-6-sulfanyl-7-sulfido-3,5,5a,8,9a,10-hexahydro-4H-pyrano[3,2-g]pteridin-8-yl]methoxy}phosphinato)oxy]phosphinato}adenosine + H+ <=> Mo-molybdopterin + H2O + AMP  (cytosol)
   Genes: iva:Isova_2221 or aai:AARI_04680

Inositol phosphate metabolism
1. 1D-myo-Inositol 1-phosphate phosphohydrolase, EC 3.1.3.25
   Inositol 1-phosphate + H2O => L-Inositol + Phosphate  (cytosol)
   Genes: gva:HMPREF0424_0896
2. 1D-myo-Inositol 4-phosphate phosphohydrolase, EC 3.1.3.25
   Inositol 4-phosphate + H2O => Phosphate + L-Inositol  (cytosol)
   Genes: gva:HMPREF0424_0896

Histidine metabolism
1. 5-Amino-2-oxopentanoate:2-oxoglutarate aminotransferase, EC 2.6.1.9
   imidazole acetol-phosphate + L-Glutamate <=> L-histidinol-phosphate + 2-Oxoglutarate  (cytosol)
   Genes: gva:HMPREF0424_0235

Synthesis and degradation of ketone bodies
1. Hydroxymethylglutaryl Coa Synthase, Mitochondrial, EC 2.3.3.10, 4.1.3.5
   Acetoacetyl-CoA + H2O + Acetyl-CoA => CoA + H+ + HMG-CoA  (cytosol)
   Genes: gva:HMPREF0424_0359

Steroid hormone biosynthesis
1. Estrone 3-sulfate sulfohydrolase, EC 3.1.6.1, 3.1.6.2
   Estrone 3-sulfate + H2O => Estrone + Sulfate + H+  (cytosol)
   Genes: vir:X953_15095

Fatty acid elongation
1. Acetyl-Coa C-Acyltransferase, Putative / 3-Ketoacyl-Coa Thiolase, Putative, EC 2.3.1.16, 2.3.1.9
   Acetyl-CoA + Butyryl-CoA <=> 3-Oxohexanoyl-CoA + CoA  (cytosol)
   Genes: gva:HMPREF0424_0362

Limonene and pinene degradation
1. 4-isopropenyl-7-methyloxepan-2-one lactonohydrolase, EC 3.1.1.83
   (4S,7R)-4-Isopropenyl-7-methyl-2-oxo-oxepanone + H2O => (3S)-6-Hydroxy-3-isopropenyl-heptanoate + H+  (cytosol)
   Genes: lmoi:VV02_08280

Caprolactam degradation
1. epsilon-Caprolactone lactonohydrolase, EC 3.1.1.-, 3.1.1.17
   2-Oxepanone + H2O => 6-Hydroxyhexanoate + H+  (cytosol)
   Genes: lmoi:VV02_08280

glycerol degradation V
1. Phosphoenolpyruvate:glycerone phosphotransferase, EC 2.7.1.121
   Glycerone + Phosphoenolpyruvate => Pyruvate + Glycerone-phosphate  (cytosol)
   Genes: cug:C1N91_08300

iron reduction and absorption
1. RXN-9458.ce
   2 Fe2+ [extracellular] => 2 Fe2+ [cytosol]

Benzoate degradation
1. 4-Hydroxybenzoate,Nadh:Oxygen Oxidoreductase (3-Hydroxylating), EC 1.14.13.33
   4-Hydroxybenzoate + NADH + O2 + H+ => Protocatechuate + H2O + NAD  (cytosol)

thiosulfate oxidation II (via tetrathionate)
1. Thiosulfate:Quinone Oxidoreductase, EC 1.8.5.2
   (4-hydroxyphenyl)oxidanyl + 2 H2S2O3 => H+ + Quinol + Tetrathionate  (cytosol)

L-cysteine degradation II
1. rxn47875_c
   L-Cysteine => H+ + H2S + Dehydroalanine  (cytosol)

oxalate biosynthesis
1. Oxaloacetate acetylhydrolase, EC 3.7.1.1
   H2O + Oxaloacetate => Acetate + H+ + Oxalate  (cytosol)

Toluene degradation
1. 4-Hydroxybenzaldehyde:NADP+ oxidoreductase, EC 1.2.1.7
   p-Hydroxybenzaldehyde + H2O + NADP => NADPH + 2 H+ + 4-Hydroxybenzoate  (cytosol)